Cardiolipin Biosynthesis CL(20:5(5Z,8Z,11Z,14Z,17Z)/16:0/16:0/16:1(9Z)) (SMP0233649)

Organism: Homo sapiens
Category: Metabolite Pathway / Metabolic

Summary
Cardiolipin (CL) is an important component of the inner mitochondrial membrane where it constitutes about 20% of the total lipid composition. It is essential for the optimal function of numerous enzymes that are involved in mitochondrial energy metabolism (Wikipedia). Cardiolipin biosynthesis occurs mainly in the mitochondria, but there also exists an alternative synthesis route for CDP-diacylglycerol that takes place in the endoplasmic reticulum. This second route may supplement this pathway. All membrane-localized enzymes are coloured dark green in the image. First, dihydroxyacetone phosphate (or glycerone phosphate) from glycolysis is used by the cytosolic enzyme glycerol-3-phosphate dehydrogenase [NAD(+)] to synthesize sn-glycerol 3-phosphate. Second, the mitochondrial outer membrane enzyme glycerol-3-phosphate acyltransferase esterifies an acyl-group to the sn-1 position of sn-glycerol 3-phosphate to form 1-acyl-sn-glycerol 3-phosphate (lysophosphatidic acid or LPA). Third, the enzyme 1-acyl-sn-glycerol-3-phosphate acyltransferase converts LPA into phosphatidic acid (PA or 1,2-diacyl-sn-glycerol 3-phosphate) by esterifying an acyl-group to the sn-2 position of the glycerol backbone. PA is then transferred to the inner mitochondrial membrane to continue cardiolipin synthesis. Fourth, magnesium-dependent phosphatidate cytidylyltransferase catalyzes the conversion of PA into CDP-diacylglycerol. Fifth, CDP-diacylglycerol--glycerol-3-phosphate 3-phosphatidyltransferase synthesizes phosphatidylglycerophosphate (PGP). Sixth, phosphatidylglycerophosphatase and protein-tyrosine phosphatase dephosphorylates PGP to form phosphatidylglycerol (PG). Last, cardiolipin synthase catalyzes the synthesis of cardiolipin by transferring a phosphatidyl group from a second CDP-diacylglycerol to PG. It requires a divalent metal cation cofactor.

Proteins
Glycerol-3-phosphate dehydrogenase [NAD(+)], cytoplasmic (GPD1, P21695); 1-Acyl-sn-glycerol-3-phosphate acyltransferase epsilon (AGPAT5, Q9NUQ2); Phosphatidate cytidylyltransferase 2 (CDS2, O95674); CDP-diacylglycerol--glycerol-3-phosphate 3-phosphatidyltransferase, mitochondrial (PGS1, Q32NB8); Phosphatidylglycerophosphatase and protein-tyrosine phosphatase 1 (PTPMT1, Q8WUK0); Cardiolipin synthase (CRLS1, Q9UJA2); Glycerol-3-phosphate acyltransferase

Genes in the diagram
GPAM

Metabolites
CDP-DG(16:0/16:1(9Z)); Coenzyme A; Cytidine monophosphate; Cytidine triphosphate; Dihydroxyacetone phosphate; Eicosapentaenoyl-CoA; Glycerol 3-phosphate; Hydrogen Ion; LysoPA(20:5(5Z,8Z,11Z,14Z,17Z)/0:0); NAD; NADH; PA(20:5(5Z,8Z,11Z,14Z,17Z)/16:0); PG(16:0/16:0); Phosphate; Pyrophosphate; Water

Reactions among these elements
1. Dihydroxyacetone phosphate + NADH => Glycerol 3-phosphate + NAD; catalyst: Glycerol-3-phosphate dehydrogenase [NAD(+)], cytoplasmic (GPD1)
2. Eicosapentaenoyl-CoA + Glycerol 3-phosphate => Coenzyme A + LysoPA(20:5(5Z,8Z,11Z,14Z,17Z)/0:0); catalyst: Glycerol-3-phosphate acyltransferase (GPAM)

References
PMID 16678169, PMID 21173190, PMID 22409430, PMID 18238778, PMID 16460752, PMID 24549054, PMID 7772607, PMID 14702039, PMID 17974005